KBase model GCF_000019285.1: Propanoate metabolism
Organism: Francisella philomiragia subsp. philomiragia ATCC 25017
5 reactions and 3 genes.
The model file names no subsystems; reactions are grouped by the subsystem or pathway that their identifiers have in BiGG, VMH, KEGG or MetaCyc, so a group may be only a fragment of its pathway.

1. ATP:propanoate adenylyltransferase (rxn00986_c0), EC 6.2.1.1, 6.2.1.17
   PPi + Propionyladenylate → ATP + Propionate  (cytosol)
   Genes: FPHI_RS09720

2. Propanoate:CoA ligase (ADP-forming) (rxn00669_c0), EC 6.2.1.13
   ATP + CoA + Propionate ⇌ ADP + Phosphate + Propionyl-CoA  (cytosol)
   Genes: FPHI_RS09720

3. propanoyl-CoA:phosphate propanoyltransferase (rxn00670_c0), EC 2.3.1.-, 2.3.1.222, 2.3.1.8
   Phosphate + Propionyl-CoA ⇌ CoA + Propionyl phosphate  (cytosol)
   Genes: FPHI_RS03590

4. ATP:propanoate phosphotransferase (rxn00985_c0), EC 2.7.2.1, 2.7.2.15
   ATP + Propionate ⇌ ADP + Propionyl phosphate  (cytosol)
   Genes: FPHI_RS03595

5. Propionyladenylate:CoA propionyltransferase (rxn00675_c0), EC 6.2.1.1, 6.2.1.17
   CoA + Propionyladenylate → AMP + H+ + Propionyl-CoA  (cytosol)
   Genes: FPHI_RS09720